# De Novo Triacylglycerol Biosynthesis TG(10:0/20:0/i-13:0) (SMP0108700, PW109742)

Organism: Bos taurus
Category: Metabolic

## Summary
A triglyceride (TG, triacylglycerol, TAG, or triacylglyceride) is an ester derived from glycerol and three fatty acids. Triglycerides are the main constituents of body fat in humans and other animals, as well as vegetable fat. They are also present in the blood to enable the bidirectional transference of adipose fat and blood glucose from the liver, and are a major component of human skin oils (Wikipedia). De novo biosynthesis of triglycerides is also known as the phosphatidic acid pathway, and it is mainly associated with the liver and adipose tissue. All membrane-localized enzymes are coloured dark green in the image. First, dihydroxyacetone phosphate (or glycerone phosphate) from glycolysis is used by the cytosolic enzyme glycerol-3-phosphate dehydrogenase [NAD(+)] to synthesize sn-glycerol 3-phosphate. Second, the mitochondrial outer membrane enzyme glycerol-3-phosphate acyltransferase esterifies an acyl-group to the sn-1 position of sn-glycerol 3-phosphate to form 1-acyl-sn-glycerol 3-phosphate (lysophosphatidic acid or LPA). The next three steps are localized to the endoplasmic reticulum membrane. The enzyme 1-acyl-sn-glycerol-3-phosphate acyltransferase converts LPA into phosphatidic acid (1,2-diacyl-sn-glycerol 3-phosphate) by esterifying an acyl-group to the sn-2 position of the glycerol backbone. Next, magnesium-dependent phosphatidate phosphatase catalyzes the conversion of phosphatidic acid into diacylglycerol. Last, the enzyme diacylglycerol O-acyltransferase synthesizes triacylglycerol from diacylglycerol and a fatty acyl-CoA.

## Proteins
Glycerol-3-phosphate dehydrogenase [NAD(+)], cytoplasmic (GPD1, Q5EA88); Dihydroxyacetone phosphate acyltransferase (GNPAT, A4IF87); Lipin 1 (LPIN1, E1BPE8); Diacylglycerol O-acyltransferase 1 (DGAT1, Q8MK44); 1-acyl-sn-glycerol-3-phosphate acyltransferase alpha (AGPAT1, Q95JH2)

## Metabolites
Coenzyme A; DG(10:0/20:0/0:0); Decanoyl-CoA; Dihydroxyacetone phosphate; Eicosanoyl-CoA; Glycerol 3-phosphate; Hydrogen Ion; Isotridecanoyl-CoA; LPA(10:0/0:0); NAD; NADH; PA(10:0/20:0); Phosphate; TG(10:0/20:0/i-13:0); Water

## Reactions and transport
1. NADH + Dihydroxyacetone phosphate + Hydrogen Ion => NAD + Glycerol 3-phosphate; catalyst: Glycerol-3-phosphate dehydrogenase [NAD(+)], cytoplasmic (GPD1)
2. Decanoyl-CoA + Glycerol 3-phosphate => Coenzyme A + LPA(10:0/0:0); catalyst: Dihydroxyacetone phosphate acyltransferase (GNPAT)
3. Transport: LPA(10:0/0:0) [Mitochondrial Outer Membrane] => LPA(10:0/0:0) [Endoplasmic Reticulum Membrane]
4. Eicosanoyl-CoA + LPA(10:0/0:0) => Coenzyme A + PA(10:0/20:0); catalyst: 1-acyl-sn-glycerol-3-phosphate acyltransferase alpha (AGPAT1)
5. Water + PA(10:0/20:0) => DG(10:0/20:0/0:0) + Phosphate; catalyst: Lipin 1 (LPIN1)
6. DG(10:0/20:0/0:0) + Isotridecanoyl-CoA => Coenzyme A + TG(10:0/20:0/i-13:0); catalyst: Diacylglycerol O-acyltransferase 1 (DGAT1)

## Linked pathways
Glycolysis via Dihydroxyacetone phosphate